# Cardiolipin Biosynthesis CL(10:0/15:0/20:1(13Z)/27:1(11Z)) (SMP0004080, PW004878)

Organism: Saccharomyces cerevisiae
Category: Metabolite Pathway / Metabolic

## Description
The biosynthesis of cardiolipin (CL) begins in the endoplasmic reticulum. Glycerone phosphate interacts with an NADPH resulting in the release of NADP and glycerol 3-phosphate. Glycerol 3-phosphate reacts with glycerol-3-phosphate O-acyltransferase resulting in the release of 1-acyl-sn-glycerol 3-phosphate (lysophosphatidic acid or LysoPA). The resulting compound reacts with an acyl-CoA via lysophosphatidate acyltransferase, resulting in the release of a phosphatidic acid (PA or 1,2-diacyl-sn-glycerol 3-phosphate). Phosphatidic acid is transported to the mitochondrial outer membrane. Once in, it gets transported into the mitochondrial inner membrane. The phosphatidic acid reacts with cytidine triphosphate through a phosphatidate cytidyltransferase resulting in the release of a CDP-diacylglycerol (CDP-DG). The resulting compound reacts with a glycerol 3-phosphate through a CDP-diacylglycerol-glycerol-3-phosphate 3-phosphatidyltransferase resulting in the release of cytidine monophosphate and phosphatidylglycerophosphate (PGP). PGP reacts with phosphatidylglycerophosphatase GEP4 resulting in the release of phosphatidylglycerol (PG). PG reacts with a CDP-DG through a cardiolipin synthase resulting in the release of CL and cytidine monophosphate. Cardiolipin remodelling begins with the removal of an acyl chain to form 1-monolysocardiolipin (1-MLCL) via the lipase Cld1p. This is followed by the enzyme Taz1p transferring an acyl chain from a phospholipid (e.g. phosphatidylcholine) to reform cardiolipin.

## Steps
1. Hydrogen Ion + Glycerone phosphate + NADPH => NADP + Glycerol 3-phosphate
2. (2E)-Hexadecenoyl-CoA + Glycerol 3-phosphate => Coenzyme A + 1-palmitoylglycerol 3-phosphate; catalyst: Glycerol-3-phosphate O-acyltransferase (GPT2, SCT1)
3. Palmityl-CoA + 1-palmitoylglycerol 3-phosphate => Coenzyme A + PA(10:0/15:0); catalyst: oleoyl-CoA: lysophosphatidate acyltransferase (LOA1, ALE1, TGL4, SLC1, TGL5)
4. Transport: PA(10:0/15:0) [Endoplasmic Reticulum] => PA(10:0/15:0) [Mitochondrial Outer Membrane]; transporter: ERMES COMPLEX (MMM1, MDM12, MDM10, MDM34)
5. Transport: PA(10:0/15:0) [Mitochondrial Outer Membrane] => PA(10:0/15:0) [Inner Membrane]; transporter: Ups1/Mdm35p heterodimer (UPS1, MDM35)
6. PA(10:0/15:0) + Cytidine triphosphate + Hydrogen Ion => CDP-DG(10:0/15:0) + Pyrophosphate; catalyst: Phosphatidate cytidylyltransferase (CDS1, TAM41); EC 2.7.7.41
7. CDP-DG(10:0/15:0) + Glycerol 3-phosphate => Cytidine monophosphate + PGP(16:0/16:0) + Hydrogen Ion; catalyst: CDP-diacylglycerol--glycerol-3-phosphate 3-phosphatidyltransferase (PGS1); EC 2.7.8.5
8. Water + PGP(16:0/16:0) => PG(16:0/16:0) + Phosphate; catalyst: Phosphatidylglycerophosphatase GEP4, mitochondrial (GEP4); EC 3.1.3.27
9. PG(16:0/16:0) + CDP-DG(20:1(13Z)/27:1(11Z)) => Cytidine monophosphate + Hydrogen Ion + CL(10:0/15:0/20:1(13Z)/27:1(11Z)); catalyst: Cardiolipin synthase (CMP-forming) (CRD1); EC 2.7.8.41
10. CL(10:0/15:0/20:1(13Z)/27:1(11Z)) => CL(10:0/15:0/20:1(13Z)/27:1(11Z)) (the change is not specified)
11. CL(10:0/15:0/20:1(13Z)/27:1(11Z)) => 1-MLCL(0:0/10:0/15:0/20:1(13Z)); catalyst: lipase Cldp1 (CENPK1137D_3078)
12. 1-MLCL(0:0/10:0/15:0/20:1(13Z)) => 2-MLCL(16:0/16:0/16:0/0:0)
13. 2-MLCL(16:0/16:0/16:0/0:0) => 2-MLCL(16:0/16:0/16:0/0:0) (the change is not specified)
14. 2-MLCL(16:0/16:0/16:0/0:0) => CL(10:0/15:0/20:1(13Z)/27:1(11Z)); catalyst: transacylase Taz1p (CENPK1137D_1833)

## Proteins
Glycerol-3-phosphate O-acyltransferase 2 (GPT2, P36148); Glycerol-3-phosphate O-acyltransferase 1 (SCT1, P32784); acyl-CoA:lyso-phospholipid acyltransferase (ALE1, Q08548); Probable 1-acyl-sn-glycerol-3-phosphate acyltransferase (SLC1, P33333); Lipase 4 (TGL4, P36165); Lysophosphatidic acid:oleoyl-CoA acyltransferase 1 (LOA1, Q06508); Lipase 5 (TGL5, Q12043); CDP-diacylglycerol--glycerol-3-phosphate 3-phosphatidyltransferase (PGS1, P25578); Phosphatidate cytidylyltransferase, mitochondrial (TAM41, P53230); Phosphatidylglycerophosphatase GEP4, mitochondrial (GEP4, P38812); Protein UPS1, mitochondrial (UPS1, Q05776); Mitochondrial distribution and morphology protein 34 (MDM34, P53083); Phosphatidate cytidylyltransferase (CDS1, P38221); Mitochondrial distribution and morphology protein 35 (MDM35, O60200); Maintenance of mitochondrial morphology protein 1 (MMM1, P41800); Mitochondrial distribution and morphology protein 10 (MDM10, P18409); Mitochondrial distribution and morphology protein 12 (MDM12, Q92328); Cardiolipin synthase (CMP-forming) (CRD1, Q07560); lipase Cldp1 (CENPK1137D_3078, N1P9W4); transacylase Taz1p (CENPK1137D_1833, N1NWI7)

## Metabolites
(2E)-Hexadecenoyl-CoA; 1-MLCL(0:0/10:0/15:0/20:1(13Z)); 1-palmitoylglycerol 3-phosphate; 2-MLCL(16:0/16:0/16:0/0:0); CDP-DG(10:0/15:0); CDP-DG(20:1(13Z)/27:1(11Z)); CL(10:0/15:0/20:1(13Z)/27:1(11Z)); Coenzyme A; Cytidine monophosphate; Cytidine triphosphate; Glycerol 3-phosphate; Glycerone phosphate; Hydrogen Ion; NADP; NADPH; PA(10:0/15:0); PG(16:0/16:0); PGP(16:0/16:0); Palmityl-CoA; Phosphate; Pyrophosphate; Water

## References
PMID 8196651, PMID 7961476, PMID 15210723, PMID 7476212, PMID 8789261, PMID 9169874, PMID 11544256, PMID 8196765, PMID 24374639, PMID 7608137, PMID 1332308, PMID 8972579, PMID 8203164